Drug metabolism in Escherichia coli P0304777 1
Subsystem of AGORA2 Escherichia coli P0304777 1, a genome-scale metabolic model of Escherichia coli P0304777 1, version 2.01. It holds 185 reactions and 4 genes.

- 1-hydroxy S-ibuprofen-glucuronide + H2O => 1-hydroxy S-ibuprofen + D-glucuronate + H+ in the cytosol. 1-hydroxy S-ibuprofen beta-glucuronidase, encoded by 1116163.3.1794_56.peg.
- 1-OH-midazolam-glucuronide + H2O => 1-OH-midazolam + D-glucuronate in the cytosol. 1-OH-midazolam-glucuronide beta-glucuronidase, encoded by 1116163.3.1794_56.peg.
- 2-hydroxy-atorvastatin-acyl-glucuronide + H2O => 2-hydroxy-atorvastatin-acid / ortho-hydroxy-atorvastatin acid + D-glucuronate + H+ in the cytosol. 2-hydroxy-atorvastatin-acyl-glucuronide beta-glucuronidase, encoded by 1116163.3.1794_56.peg.
- 2-hydroxy-atorvastatin-lactone-glucuronide + H2O => 2-hydroxy-atorvastatin-lactone / ortho-hydroxy-atorvastatin lactone + D-glucuronate in the cytosol. 2-hydroxy-atorvastatin-lactone-glucuronide beta-glucuronidase, encoded by 1116163.3.1794_56.peg.
- 2-hydroxy S-ibuprofen-glucuronide + H2O => 2-hydroxy-S-ibuprofen + D-glucuronate + H+ in the cytosol. 2-hydroxy-S-ibuprofen beta-glucuronidase, encoded by 1116163.3.1794_56.peg.
- 2-Hydroxy Carbamazepine Glucuronide + H2O => 2-Hydroxycarbamazepine + D-glucuronate in the cytosol. 2-Hydroxy Carbamazepine Glucuronide beta-glucuronidase, encoded by 1116163.3.1794_56.peg.
- 2-Hydroxymetronidazole Glucuronide + H2O => 2-Hydroxymetronidazole + D-glucuronate in the cytosol. 2-Hydroxymetronidazole Glucuronide beta-glucuronidase, encoded by 1116163.3.1794_56.peg.
- 3-hydroxy S-ibuprofen-glucuronide + H2O => 3-hydroxy S-ibuprofen + D-glucuronate + H+ in the cytosol. 3-hydroxy S-ibuprofen beta-glucuronidase, encoded by 1116163.3.1794_56.peg.
- 3-Hydroxy Carbamazepine Glucuronide + H2O => 3-Hydroxycarbamazepine + D-glucuronate in the cytosol. 3-Hydroxy Carbamazepine Glucuronide beta-glucuronidase, encoded by 1116163.3.1794_56.peg.
- 3-Hydroxydesloratadine Glucuronide + H2O => 3-Hydroxydesloratadine + D-glucuronate in the cytosol. 3-Hydroxydesloratadine Glucuronide beta-glucuronidase, encoded by 1116163.3.1794_56.peg.
- 3-Hydroxy N-Desethylamiodarone Glucuronide (3-Hydroxy_MDEA_Glc) (M15) + H2O => 3-Hydroxy N-Desethylamiodarone (3-Hydroxy_MDEA) (M8) + D-glucuronate in the cytosol. 3-Hydroxy N-Desethylamiodarone Glucuronide (3-Hydroxy_MDEA_Glc) (M15) beta-glucuronidase, encoded by 1116163.3.1794_56.peg.
- 3-Hydroxymorphinan O-Glucuronide + H2O => 3-Hydroxymorphinan + D-glucuronate in the cytosol. 3-Hydroxymorphinan O-Glucuronide beta-glucuronidase, encoded by 1116163.3.1794_56.peg.
- 4-Dehydroxytempol 1-O-Glucuronide + H2O => 4-Dehydroxytempol + D-glucuronate + H+ in the cytosol. 4-Dehydroxytempol 1-O-Glucuronide beta-glucuronidase, encoded by 1116163.3.1794_56.peg.
- 4-OH-midazolam-glucuronide + H2O => 4-OH-midazolam + D-glucuronate in the cytosol. 4-OH-midazolam-glucuronide beta-glucuronidase, encoded by 1116163.3.1794_56.peg.
- 4-Hydroxydiclofenac Glucuronide + H2O => 4-Hydroxydiclofenac + D-glucuronate + H+ in the cytosol. 4-Hydroxydiclofenac Glucuronide beta-glucuronidase, encoded by 1116163.3.1794_56.peg.
- 4-Hydroxybenzyl Ketoprofen Glucuronide + H2O => 4-Hydroxybenzyl Ketoprofen + D-glucuronate + H+ in the cytosol. 4-Hydroxybenzyl Ketoprofen Glucuronide beta-glucuronidase, encoded by 1116163.3.1794_56.peg.
- 4-Hydroxy Levamisole Glucuronide + H2O => 4-Hydroxy Levamisole (M1) + D-glucuronate in the cytosol. 4-Hydroxy Levamisole Glucuronide beta-glucuronidase, encoded by 1116163.3.1794_56.peg.
- 4-Hydroxymethamphetamine Glucuronide + H2O => 4-Hydroxymethamphetamine + D-glucuronate + H+ in the cytosol. 4-Hydroxymethamphetamine Glucuronide beta-glucuronidase, encoded by 1116163.3.1794_56.peg.
- 4-Hydroxypropranolol Glucuronide + H2O => 4-Hydroxypropanolol + D-glucuronate in the cytosol. 4-Hydroxypropranolol Glucuronide beta-glucuronidase, encoded by 1116163.3.1794_56.peg.
- 4-Hydroxy Triazolam Glucuronide + H2O => 4-Hydroxytriazolam + D-glucuronate in the cytosol. 4-Hydroxy Triazolam Glucuronide beta-glucuronidase, encoded by 1116163.3.1794_56.peg.
- 4-Hydroxyvoriconazole Glucuronide + H2O => 4-Hydroxyvoriconazole + D-glucuronate + H+ in the cytosol. 4-Hydroxyvoriconazole Glucuronide beta-glucuronidase, encoded by 1116163.3.1794_56.peg.
- 5,6-Dihydro-5-fluorouracil + NADP+ <=> 5-Fluorouracil + H+ + NADPH in the cytosol. Dihydrouracil Dehydrogenase (NADP) (5,6-dihydro-fluorouracil), encoded by 1116163.3.2389_36.peg.
- 5-hydroxy-fluvastatin-glucuronide + H2O => 5-hydroxy-fluvastatin + D-glucuronate in the cytosol. 5-hydroxy-fluvastatin-glucuronide beta-glucuronidase, encoded by 1116163.3.1794_56.peg.
- 5-Hydroxy-Sulfapyridine-O-Glucuronide + H2O => 5-Hydroxy-Sulfapyridine + D-glucuronate + H+ in the cytosol. 5-Hydroxy-Sulfapyridine-O-Glucuronide beta-glucuronidase, encoded by 1116163.3.1794_56.peg.
- 6-beta-OH-gliclazide-glucuronide + H2O => 6-beta-OH-gliclazide + D-glucuronate in the cytosol. 6-beta-OH-gliclazide-glucuronide beta-glucuronidase, encoded by 1116163.3.1794_56.peg.
- 6-hydroxy-fluvastatin-glucuronide + H2O => 6-hydroxy-fluvastatin + D-glucuronate in the cytosol. 6-hydroxy-fluvastatin-glucuronide beta-glucuronidase, encoded by 1116163.3.1794_56.peg.
- 7-beta-OH-gliclazide-glucuronide + H2O => 7-beta-OH-gliclazide + D-glucuronate in the cytosol. 7-beta-OH-gliclazide beta-glucuronidase, encoded by 1116163.3.1794_56.peg.
- 7-hydroxy-Efavirenz Glucuronide + H2O => 7-hydroxy-Efavirenz + D-glucuronate + H+ in the cytosol. 7-hydroxy-Efavirenz Glucuronide beta-glucuronidase, encoded by 1116163.3.1794_56.peg.
- 8,14-Dihydroxyefavirenz Glucuronide + H2O => 8,14-Dihydroxyefavirenz + D-glucuronate + H+ in the cytosol. 8 14-Dihydroxyefavirenz Glucuronide beta-glucuronidase, encoded by 1116163.3.1794_56.peg.
- 8-hydroxy-Efavirenz Glucuronide + H2O => 8-hydroxy-Efavirenz + D-glucuronate + H+ in the cytosol. 8-hydroxy-Efavirenz Glucuronide beta-glucuronidase, encoded by 1116163.3.1794_56.peg.
- 5-Aminosalicylic Acid (Mesalamine) + Acetyl-CoA => N-Acetyl-5-Aminosalicylic Acid + CoA in the cytosol. 5-aminosalicylic acid acetylation, encoded by 1116163.3.1449_48.peg.
- Acetaminophen glucuronide + H2O => acetaminophen/ paracetamol + D-glucuronate in the cytosol. Acetaminophen glucuronide beta-glucuronidase, encoded by 1116163.3.1794_56.peg.
- Acetaminophen Glucuronide + H2O => acetaminophen/ paracetamol + D-glucuronate in the cytosol. Acetaminophen Glucuronide beta-glucuronidase, encoded by 1116163.3.1794_56.peg.
- Acetyl 4-Aminobenzoylglycine Glucuronide + H2O => Acetyl 4-Aminobenzoylglycine + D-glucuronate in the cytosol. Acetyl 4-Aminobenzoylglycine Glucuronide beta-glucuronidase, encoded by 1116163.3.1794_56.peg.
- O2 [periplasm] + R788 (Fostamatinib) [periplasm] => CO2 [periplasm] + H+ [cytosol] + phosphate [cytosol] + R406 [periplasm]. Glycerone Phosphate Phosphohydrolase (Fostamatinib), periplasmatic, no gene assigned.
- 4-Hydroxyalprazolam Glucuronide + H2O => 4-Hydroxyalprazolam + D-glucuronate in the cytosol. 4-Hydroxyalprazolam Glucuronide beta-glucuronidase, encoded by 1116163.3.1794_56.peg.
- Alpha-Hydroxyalprazolam Glucuronide + H2O => Alpha-Hydroxyalprazolam + D-glucuronate in the cytosol. Alpha-Hydroxyalprazolam Glucuronide beta-glucuronidase, encoded by 1116163.3.1794_56.peg.
- Desmethylalfentanil Glucuronide (AM14 Glucuronide) + H2O => Desmethylalfentanil (AM14) + D-glucuronate + H+ in the cytosol. Desmethylalfentanil Glucuronide (AM14 Glucuronide) beta-glucuronidase, encoded by 1116163.3.1794_56.peg.
- AM1c-glucuronide (cyclosporine) + H2O => AM1c (cyclosporine) + D-glucuronate in the cytosol. AM1c-glucuronide (cyclosporine) beta-glucuronidase, encoded by 1116163.3.1794_56.peg.
- N-(4-Hydroxyphenyl)Propanamide Glucuronide (AM5 Glucuronide) + H2O => N-(4-Hydroxyphenyl)Propanamide (AM5) + D-glucuronate + H+ in the cytosol. N-(4-Hydroxyphenyl)Propanamide Glucuronide (AM5 Glucuronide) beta-glucuronidase, encoded by 1116163.3.1794_56.peg.
- Desmethylnoralfentanil Glucuronide (AM6 Glucuronide) + H2O => Desmethylnoralfentanil (AM6) + D-glucuronate + H+ in the cytosol. Desmethylnoralfentanil Glucuronide (AM6 Glucuronide) beta-glucuronidase, encoded by 1116163.3.1794_56.peg.
- Carboxylamiodarone Glucuronide (M19) + H2O => Carboxylamiodarone (M12) + D-glucuronate + H+ in the cytosol. Carboxylamiodarone Glucuronide (M19) beta-glucuronidase, encoded by 1116163.3.1794_56.peg.
- Amiodarone Glucuronide (M16) + H2O => Amiodarone + D-glucuronate + H+ in the cytosol. Amiodarone Glucuronide (M16) beta-glucuronidase, encoded by 1116163.3.1794_56.peg.
- Amantadine M6 Glucuronide + H2O => Oxidation Product Of M3 M6 + D-glucuronate in the cytosol. Amantadine M6 Glucuronide beta-glucuronidase, encoded by 1116163.3.1794_56.peg.
- 4-Aminobenzoylglycine Glucuronide + H2O => 4-Aminobenzoylglycine + D-glucuronate in the cytosol. 4-Aminobenzoylglycine Glucuronide beta-glucuronidase, encoded by 1116163.3.1794_56.peg.
- atorvastatin-acyl-glucuronide / G2 => atorvastatin-lactone + D-glucuronate in the cytosol. atorvastatin-acyl-glucuronide / G2 beta-glucuronidase, encoded by 1116163.3.1794_56.peg.
- atorvastatin-ether-glucuronide -G1 + 2 H2O => atorvastatin-acid + 2 D-glucuronate in the cytosol. atorvastatin-ether-glucuronide -G1 beta-glucuronidase, encoded by 1116163.3.1794_56.peg.
- atorvastatin-lactone-ether-glucuronide / G3 + H2O => atorvastatin-lactone + D-glucuronate in the cytosol. atorvastatin-lactone-ether-glucuronide / G3 beta-glucuronidase, encoded by 1116163.3.1794_56.peg.
- Bis-(P-Hydroxy-Phenyl)-Pyridyl-2-Methane Glucuronide + H2O => (Bis-(P-Hydroxyphenyl)-Pyridyl-2-Methane + D-glucuronate + H+ in the cytosol. Bis-(P-Hydroxy-Phenyl)-Pyridyl-2-Methane Glucuronide beta-glucuronidase, encoded by 1116163.3.1794_56.peg.
- BILR M10 + H2O => BILR 355 + D-glucuronate + H+ in the cytosol. BILR M10 beta-glucuronidase, encoded by 1116163.3.1794_56.peg.
- BILR M12 + H2O => BILR M7 + D-glucuronate + H+ in the cytosol. BILR M12 beta-glucuronidase, encoded by 1116163.3.1794_56.peg.
- BILR M15 + H2O => BILR M14 + D-glucuronate + H+ in the cytosol. BILR M15 beta-glucuronidase, encoded by 1116163.3.1794_56.peg.
- BILR M16 + H2O => BILR 355 + D-glucuronate + H+ in the cytosol. BILR M16 beta-glucuronidase, encoded by 1116163.3.1794_56.peg.
- Bosentan Glucuronide + H2O => Bosentan + D-glucuronate + H+ in the cytosol. Bosentan Glucuronide beta-glucuronidase, encoded by 1116163.3.1794_56.peg.
- Benzoic Acid Glucuronide + H2O => benzoate + D-glucuronate + H+ in the cytosol. Benzoic Acid Glucuronide beta-glucuronidase, encoded by 1116163.3.1794_56.peg.
- Chloramphenicol [periplasm] + H+ [cytosol] + NADPH [cytosol] <=> H2O [cytosol] + NADP+ [cytosol] + Nitrosochloramphenicol [periplasm]. Chloramphenicol Microbiota nitroreduction, periplasmatic, no gene assigned.
- S-carboxy ibuprofen glucuronide + H2O => S-carboxy ibuprofen + D-glucuronate + H+ in the cytosol. S-carboxy ibuprofen beta-glucuronidase, encoded by 1116163.3.1794_56.peg.
- Carbamazepine Glucuronide + H2O => Carbamazepine + D-glucuronate in the cytosol. Carbamazepine Glucuronide beta-glucuronidase, encoded by 1116163.3.1794_56.peg.
- 4 H+ [cytosol] + 0.5 O2 [cytosol] + Ubiquinol-8 [cytosol] => H2O [cytosol] + 4 H+ [periplasm] + Ubiquinone-8 [cytosol]. Cytochrome Cbb3 oxidase (Ubiquinol), periplasmatic, no gene assigned.
- CD6168 Glucuronide + H2O => CD6168 + D-glucuronate + 2 H+ in the cytosol. CD6168 Glucuronide beta-glucuronidase, encoded by 1116163.3.1794_56.peg.
- Chloramphenicol 3-Glucuronide + H2O => Chloramphenicol + D-glucuronate in the cytosol. Chloramphenicol 3-Glucuronide beta-glucuronidase, encoded by 1116163.3.1794_56.peg.
- Carboxycelecoxib Glucuronide + H2O => Carboxycelecoxib + D-glucuronate + H+ in the cytosol. Carboxycelecoxib Glucuronide beta-glucuronidase, encoded by 1116163.3.1794_56.peg.
- Celecoxib Glucuronide + H2O => Celecoxib + D-glucuronate in the cytosol. Celecoxib Glucuronide beta-glucuronidase, encoded by 1116163.3.1794_56.peg.
- Clopidogrel Acyl-Beta-D-Glucuronide + H2O => Clopidogrel Carboxylic Acid + D-glucuronate in the cytosol. Clopidogrel Acyl-Beta-D-Glucuronide beta-glucuronidase, encoded by 1116163.3.1794_56.peg.
- cerivastatin-M1-glucuronide + H2O => cerivastatin-M1 + D-glucuronate in the cytosol. cerivastatin-M1-glucuronide beta-glucuronidase, encoded by 1116163.3.1794_56.peg.
- cerivastatin-M23-glucuronide + H2O => cerivastatin-M23 + D-glucuronate in the cytosol. cerivastatin-M23-glucuronide beta-glucuronidase, encoded by 1116163.3.1794_56.peg.
- Clonazepam [periplasm] + 3 H+ [cytosol] + 3 NADPH [cytosol] <=> 7-Aminoclonazepam [periplasm] + 2 H2O [cytosol] + 3 NADP+ [cytosol]. Clonazepam Microbiota nitroreduction, periplasmatic, no gene assigned.
- Deaminated Amiodarone Glucuronide (M14) + H2O => Deaminated Amiodarone (M5) + D-glucuronate in the cytosol. Deaminated Amiodarone Glucuronide (M14) beta-glucuronidase, encoded by 1116163.3.1794_56.peg.
- Diclofenac Acyl Glucuronide + H2O => Diclofenac + D-glucuronate + H+ in the cytosol. Diclofenac Acyl Glucuronide beta-glucuronidase, encoded by 1116163.3.1794_56.peg.
- Di-N-Desethylamiodarone Glucuronide Conjugate (DDEA_Glc) + H2O => Di-N-Desethylamiodarone (DDEA) + D-glucuronate in the cytosol. Di-N-Desethylamiodarone Glucuronide Conjugate (DDEA_Glc) beta-glucuronidase, encoded by 1116163.3.1794_56.peg.
- Desmethylastemozole Glucuronide + H2O => Desmethylastemizole + D-glucuronate in the cytosol. Desmethylastemozole Glucuronide beta-glucuronidase, encoded by 1116163.3.1794_56.peg.
- Digoxin 16-Glucuronide + H2O => Digoxin + D-glucuronate + H+ in the cytosol. Digoxin 16-Glucuronide beta-glucuronidase, encoded by 1116163.3.1794_56.peg.
- Deleobuvir Glucuronide + H2O => Deleobuvir + D-glucuronate + 2 H+ in the cytosol. Deleobuvir Glucuronide beta-glucuronidase, encoded by 1116163.3.1794_56.peg.
- Donepezil Metabolite M11 + H2O => 6-O-Desmethyldonepezil + D-glucuronate in the cytosol. Donepezil Metabolite M11 beta-glucuronidase, encoded by 1116163.3.1794_56.peg.
- Donepezil Metabolite M12 + H2O => 5-O-Desmethyl Donepezil + D-glucuronate in the cytosol. Donepezil Metabolite M12 beta-glucuronidase, encoded by 1116163.3.1794_56.peg.
- Donepezil Metabolite M13 + H2O => Donepezil Metabolite M9 + D-glucuronate in the cytosol. Donepezil Metabolite M13 beta-glucuronidase, encoded by 1116163.3.1794_56.peg.
- Donepezil Metabolite M14 + H2O => Donepezil Metabolite M9 + D-glucuronate in the cytosol. Donepezil Metabolite M14 beta-glucuronidase, encoded by 1116163.3.1794_56.peg.
- Etravarine Dihydroxylated Glucuronide + H2O => Etravarine Dihydroxylated (M4, M5, M6) + D-glucuronate + H+ in the cytosol. Etravarine Dihydroxylated Glucuronide beta-glucuronidase, encoded by 1116163.3.1794_56.peg.
- Dihydroxyvoriconazole Glucuronide + H2O => Dihydroxyvoriconazole + D-glucuronate + H+ in the cytosol. Dihydroxyvoriconazole Glucuronide beta-glucuronidase, encoded by 1116163.3.1794_56.peg.
- Dextrorphan O-Glucuronide + H2O => Dextrorphan + D-glucuronate + H+ in the cytosol. Dextrorphan O-Glucuronide beta-glucuronidase, encoded by 1116163.3.1794_56.peg.
- Efavirenz Glucuronide + H2O => Efavirenz + D-glucuronate + H+ in the cytosol. Efavirenz Glucuronide beta-glucuronidase, encoded by 1116163.3.1794_56.peg.
- Eltrombopag Glucuronide (M2) + H2O => Eltrombopag + D-glucuronate + H+ in the cytosol. Eltrombopag Glucuronide (M2) beta-glucuronidase, encoded by 1116163.3.1794_56.peg.
- Eltrombopag M4 (Glucuronide Conjugate) + H2O => D-glucuronate + H+ + Sb_Y (Intermediate Of M4) in the cytosol. Eltrombopag M4 (Glucuronide Conjugate) beta-glucuronidase, encoded by 1116163.3.1794_56.peg.
- 17beta-estradiol 3-glucosiduronic acid + H2O => Estradiol c + D-glucuronate + H+ in the cytosol. Estradiol-17-glucuronide beta-glucuronidase, encoded by 1116163.3.1794_56.peg.
- 16-Glucuronide-estriol + H2O => Estriol c + D-glucuronate + H+ in the cytosol. Estriol-16-glucuronide beta-glucuronidase, encoded by 1116163.3.1794_56.peg.
- estrone 3-glucosiduronic acid + H2O => Estrone cytosol + D-glucuronate + H+ in the cytosol. Estrone-3-glucuronide beta-glucuronidase, encoded by 1116163.3.1794_56.peg.
- Ezetimibe Glucuronide + H2O => Ezetimibe + D-glucuronate in the cytosol. Ezetimibe Glucuronide beta-glucuronidase, encoded by 1116163.3.1794_56.peg.
- 5-Fluorocytosine + H2O + H+ => 5-Fluorouracil + Ammonium in the cytosol. Cytosine Deaminase (5-Fluorocytosine), encoded by 1116163.3.283.peg.
- 5-Fluorocytosine + H2O + H+ => 5-Fluorouracil + Ammonium in the periplasm. Cytosine Deaminase (5-Fluorocytosine), periplasmatic, no gene assigned.
- fluvstatin-glucuronide + H2O => fluvastatin + D-glucuronate in the cytosol. fluvstatin-glucuronide beta-glucuronidase, encoded by 1116163.3.1794_56.peg.
- des-isopropyl-dihydro-fluvastatin-tetranor-glucuronide + H2O => des-isopropyl-dihydro-fluvastatin-tetranor + D-glucuronate in the cytosol. des-isopropyl-dihydro-fluvastatin-tetranor-glucuronide beta-glucuronidase, encoded by 1116163.3.1794_56.peg.
- Galantamine Glucuronide + H2O => D-glucuronate + Galantamine in the cytosol. Galantamine Glucuronide beta-glucuronidase, encoded by 1116163.3.1794_56.peg.
- Gemfibrozil 1-O-Beta-Glucuronide + H2O => D-glucuronate + Gemfibrozil + H+ in the cytosol. Gemfibrozil 1-O-Beta-Glucuronide beta-glucuronidase, encoded by 1116163.3.1794_56.peg.
- M3 Glucuronide + H2O => D-glucuronate + Gemfibrozil M3 (Benzoic Acid Metabolite) + H+ in the cytosol. M3 Glucuronide beta-glucuronidase, encoded by 1116163.3.1794_56.peg.
- M2 Glucuronide + H2O => D-glucuronate + Gemfibrozil M2 (Benzyl Alcohol Metabolite) + H+ in the cytosol. M2 Glucuronide beta-glucuronidase, encoded by 1116163.3.1794_56.peg.
- M1 Glucuronide + H2O => D-glucuronate + Gemfibrozil M1 (4-Ring Hydroxylated Metabolite) + H+ in the cytosol. M1 Glucuronide beta-glucuronidase, encoded by 1116163.3.1794_56.peg.
- glucuronide-thiomethyl-acetaminophen conjugate + H2O => D-glucuronate + thiomethyl-conjugate-acetaminophen in the cytosol. glucuronide-thiomethyl-acetaminophen conjugate beta-glucuronidase, encoded by 1116163.3.1794_56.peg.
- ATP [cytosol] + H2O [cytosol] + potassium [periplasm] => ADP [cytosol] + H+ [periplasm] + potassium [cytosol] + phosphate [cytosol]. H+/K+ Gastric/Non-Gastric P-ATPase And ABC ATPase, periplasmatic (EC 3.6.3.10, 3.6.3.12), no gene assigned.
- H2O + Hesperetin 3,7-Diglucuronide => D-glucuronate + Hesperetin 7-O-Glucuronide (Aglycone Of Hesperidin) in the cytosol. Hesperetin 3 7-Diglucuronide beta-glucuronidase, encoded by 1116163.3.1794_56.peg.
- H2O + Hesperetin 7-O-Glucuronide (Aglycone Of Hesperidin) => D-glucuronate + Hesperetin in the cytosol. Hesperetin 7-O-Glucuronide (Aglycone Of Hesperidin) beta-glucuronidase, encoded by 1116163.3.1794_56.peg.
- H2O + Hesperetin 3,7-Diglucuronide => D-glucuronate + Hesperetin 3-O-Glucuronide (Aglycone Of Hesperidin) in the cytosol. Hesperetin 3 7-Diglucuronide beta-glucuronidase, encoded by 1116163.3.1794_56.peg.
- H2O + Hesperetin 3-O-Glucuronide (Aglycone Of Hesperidin) => D-glucuronate + Hesperetin in the cytosol. Hesperetin 3-O-Glucuronide (Aglycone Of Hesperidin) beta-glucuronidase, encoded by 1116163.3.1794_56.peg.
- H2O + Hesperetin 3-O-Glucuronide 7-Sulfate => D-glucuronate + H+ + Hesperetin 7-O-Sulfate in the cytosol. Hesperetin 3-O-Glucuronide 7-Sulfate beta-glucuronidase, encoded by 1116163.3.1794_56.peg.
- H2O + Hesperetin 7-O-Glucuronide 3-Sulfate => D-glucuronate + H+ + Hesperetin 3-O-Sulfate in the cytosol. Hesperetin 7-O-Glucuronide 3-Sulfate beta-glucuronidase, encoded by 1116163.3.1794_56.peg.
- H2O + ibuprofen acyl glucuronide => D-glucuronate + H+ + ibuprofen-S in the cytosol. ibuprofen acyl glucuronide beta-glucuronidase, encoded by 1116163.3.1794_56.peg.
- H2O + Indomethacin Glucuronide => D-glucuronate + H+ + Indomethacin in the cytosol. Indomethacin Glucuronide beta-glucuronidase, encoded by 1116163.3.1794_56.peg.
- H2O + Indanyl Glucuronide M1 => D-glucuronate + H+ + Indinavir in the cytosol. Indanyl Glucuronide M1 beta-glucuronidase, encoded by 1116163.3.1794_56.peg.
- Acetyl-CoA + Isoniazid <=> N-Acetylisoniazid + CoA in the cytosol. 5-aminosalicylic acid acetylation, encoded by 1116163.3.1449_48.peg.
- H2O + Isosorbide 5-Mononitrate 2-Beta-D-Glucuronide => D-glucuronate + Isosorbide 5-Mononitrate in the cytosol. Isosorbide 5-Mononitrate 2-Beta-D-Glucuronide beta-glucuronidase, encoded by 1116163.3.1794_56.peg.
- H2O + Ketoprofen Glucuronide => D-glucuronate + H+ + Ketoprofen (2-(3-Benzoylphenyl)Propionic Acid) in the cytosol. Ketoprofen Glucuronide beta-glucuronidase, encoded by 1116163.3.1794_56.peg.
- H2O + Losartan-N1-glucuronide => D-glucuronate + H+ + Losartan in the cytosol. Losartan-N1-glucuronide beta-glucuronidase, encoded by 1116163.3.1794_56.peg.
- H2O + Losartan-M4 (glucuronide derivative) => D-glucuronate + H+ + Losartan-E3174/ losartan-M6 in the cytosol. Losartan-M4 (glucuronide derivative) beta-glucuronidase, encoded by 1116163.3.1794_56.peg.
- H2O + Losartan-N2-glucuronide / Losartan-M7 => D-glucuronate + H+ + Losartan in the cytosol. Losartan-N2-glucuronide / Losartan-M7 beta-glucuronidase, encoded by 1116163.3.1794_56.peg.
- H2O + Midazolam-Glucuronide => D-glucuronate + H+ + Midazolam in the cytosol. Midazolam-glucuronide beta-glucuronidase, encoded by 1116163.3.1794_56.peg.
- H2O + Midazolam Glucuronide => D-glucuronate + Midazolam in the cytosol. Midazolam Glucuronide beta-glucuronidase, encoded by 1116163.3.1794_56.peg.
- H2O + Misonidazole Glucuronide => D-glucuronate + Misonidazole in the cytosol. Misonidazole Glucuronide beta-glucuronidase, encoded by 1116163.3.1794_56.peg.
- H2O + Morphine 3-Glucuronide => D-glucuronate + H+ + Morphine in the cytosol. Morphine 3-Glucuronide beta-glucuronidase, encoded by 1116163.3.1794_56.peg.
- H2O + Morphine 6-Glucuronide => D-glucuronate + H+ + Morphine in the cytosol. Morphine 6-Glucuronide beta-glucuronidase, encoded by 1116163.3.1794_56.peg.
- H2O + Metronidazole Beta-D-Glucuronide => D-glucuronate + Metronidazole in the cytosol. Metronidazole Beta-D-Glucuronide beta-glucuronidase, encoded by 1116163.3.1794_56.peg.
- H2O + Nisoldipine (M5) Glucuronide => D-glucuronate + H+ + Nisoldipine (M5) in the cytosol. Nisoldipine (M5) Glucuronide beta-glucuronidase, encoded by 1116163.3.1794_56.peg.
- H2O + H+ + Norverapamil Glucuronide => D-glucuronate + Norverapamil in the cytosol. Norverapamil Glucuronide beta-glucuronidase, encoded by 1116163.3.1794_56.peg.
- Norverapamil [cytosol] => Norverapamil [periplasm]. beta-glucuronidase reaction product export Norverapamil, periplasmatic, no gene assigned.
- 3 H+ [periplasm] + 3 NADPH [cytosol] + Nitrazepam, Benzalin, Neozepam [periplasm] <=> 7-Amino Nitrozepam [periplasm] + 2 H2O [periplasm] + 3 NADP+ [cytosol]. Nitrazepam Microbiota nitroreduction, periplasmatic, no gene assigned.
- N-Hydroxylated Phenacetin Glucuronide + H2O => N-Hydroxylated Phenacetin + D-glucuronate in the cytosol. N-Hydroxylated Phenacetin Glucuronide beta-glucuronidase, encoded by 1116163.3.1794_56.peg.
- H2O + O-Desmethylepigalantamine Glucuronide => D-glucuronate + O-Desmethylepigalantamine in the cytosol. O-Desmethylepigalantamine Glucuronide beta-glucuronidase, encoded by 1116163.3.1794_56.peg.
- H2O + O-Desmethylgalantamine Glucuronide => D-glucuronate + O-Desmethylgalantamine in the cytosol. O-Desmethylgalantamine Glucuronide beta-glucuronidase, encoded by 1116163.3.1794_56.peg.
- H2O + Etravarine Monohydroxylated Glucuronide (M7) => D-glucuronate + H+ + Etravarine Monohydroxylated (M1, M2, M3) in the cytosol. Etravarine Monohydroxylated Glucuronide (M7) beta-glucuronidase, encoded by 1116163.3.1794_56.peg.
- H2O + Phenobarbital O-Glucuronide => D-glucuronate + P-Hydroxyphenobarbital in the cytosol. Phenobarbital O-Glucuronide beta-glucuronidase, encoded by 1116163.3.1794_56.peg.
- H2O + 3-(3-Hydroxyphenyl)Propionate Glucuronide => D-glucuronate + p-hydroxyphenylpropionic acid in the cytosol. 3-(3-Hydroxyphenyl)Propionate Glucuronide beta-glucuronidase, encoded by 1116163.3.1794_56.peg.
- H2O + Phenacetin Glucuronide => N-Hydroxylated Phenacetin + D-glucuronate in the cytosol. Phenacetin Glucuronide beta-glucuronidase, encoded by 1116163.3.1794_56.peg.
- H2O + Probenecid Acyl Beta-D-Glucuronide => D-glucuronate + H+ + Probenecid in the cytosol. Probenecid Acyl Beta-D-Glucuronide beta-glucuronidase, encoded by 1116163.3.1794_56.peg.
- H2O + Prontosil Glucuronide => D-glucuronate + Prontosil in the cytosol. Prontosil Glucuronide beta-glucuronidase, encoded by 1116163.3.1794_56.peg.
- H2O + Propranolol Glucuronide => D-glucuronate + Propranolol in the cytosol. Propranolol Glucuronide beta-glucuronidase, encoded by 1116163.3.1794_56.peg.
- H2O + Paroxetine Mii Glucuronide => D-glucuronate + H+ + Paroxetine Mii in the cytosol. Paroxetine Mii Glucuronide beta-glucuronidase, encoded by 1116163.3.1794_56.peg.
- H2O + Paroxetine Mi Glucuronide => D-glucuronate + H+ + Paroxetine Mi in the cytosol. Paroxetine Mi Glucuronide beta-glucuronidase, encoded by 1116163.3.1794_56.peg.
- 2 H2O + pitavastatin-glucuronide => 2 D-glucuronate + 2 H+ + pitavastatin in the cytosol. pitavastatin-glucuronide beta-glucuronidase, encoded by 1116163.3.1794_56.peg.
- H2O + pravastatin glucuronide => D-glucuronate + pravastatin in the cytosol. pravastatin glucuronide beta-glucuronidase, encoded by 1116163.3.1794_56.peg.
- H2O + Lactam N-Glucuronide Of R406 => D-glucuronate + H+ + R406 in the cytosol. Lactam N-Glucuronide Of R406 beta-glucuronidase, encoded by 1116163.3.1794_56.peg.
- H2O + Glucuronide R529 => D-glucuronate + H+ + R529 in the cytosol. Glucuronide R529 beta-glucuronidase, encoded by 1116163.3.1794_56.peg.
- H2O + regorafenib-N-ß-glucuronide => D-glucuronate + H+ + Regorafenib in the cytosol. Regorafenib-glucuronide beta-glucuronidase, encoded by 1116163.3.1794_56.peg.
- H2O + Repaglinide Acyl-Beta-D-Glucuronide => D-glucuronate + H+ + Repaglinide in the cytosol. Repaglinide Acyl-Beta-D-Glucuronide beta-glucuronidase, encoded by 1116163.3.1794_56.peg.
- H2O + SKF 104557 Carbamyl Glucuronide => CO2 + D-glucuronate + H+ + SKF 104557 (N-Despropyl Ropinirole) in the cytosol. SKF 104557 Carbamyl Glucuronide beta-glucuronidase, encoded by 1116163.3.1794_56.peg.
- H2O + SKF 96990 Glucuronide => D-glucuronate + SKF 96990 in the cytosol. SKF 96990 Glucuronide beta-glucuronidase, encoded by 1116163.3.1794_56.peg.
- H2O + SKF 89124 Glucuronide => D-glucuronate + Hydroxy Ropinirole in the cytosol. SKF 89124 Glucuronide beta-glucuronidase, encoded by 1116163.3.1794_56.peg.
- 2 H2O + rosuvastatin-glucuronide => 2 D-glucuronate + 2 H+ + rosuvastatin in the cytosol. rosuvastatin-glucuronide beta-glucuronidase, encoded by 1116163.3.1794_56.peg.
- R-6-Hydroxywarfarin Glucuronate + H2O => R-6-Hydroxywarfarin + D-glucuronate + 2 H+ in the cytosol. R-6-Hydroxywarfarin Glucuronate beta-glucuronidase, encoded by 1116163.3.1794_56.peg.
- R-7-Hydroxy Warfarin Glucuronate + H2O => R-7-Hydroxywarfarin + D-glucuronate + 2 H+ in the cytosol. R-7-Hydroxy Warfarin Glucuronate beta-glucuronidase, encoded by 1116163.3.1794_56.peg.
- R-8-Hydroxywarfarin Glucuronate + H2O => R-8-Hydroxywarfarin + D-glucuronate + 2 H+ in the cytosol. R-8-Hydroxywarfarin Glucuronate beta-glucuronidase, encoded by 1116163.3.1794_56.peg.
- H2O + SCH 488128 => Ezetimibe + D-glucuronate in the cytosol. SCH 488128 beta-glucuronidase, encoded by 1116163.3.1794_56.peg.
- H2O + SCH 57871 Glucuronide => D-glucuronate + SCH 57871 in the cytosol. SCH 57871 Glucuronide beta-glucuronidase, encoded by 1116163.3.1794_56.peg.
- 2-Demethylmenaquinol 8 [cytosol] + selenate [periplasm] => 2-Demethylmenaquinone 8 [cytosol] + H2O [periplasm] + selenite [periplasm]. Selenate reductase (2-demethylmenaquinone), periplasmatic, no gene assigned.
- Menaquinol 8 [cytosol] + selenate [periplasm] => H2O [periplasm] + Menaquinone 8 [cytosol] + selenite [periplasm]. Selenate reductase (Menaquinol), periplasmatic, no gene assigned.
- H2O + Nw 1689 Acyl Glucuronide => D-glucuronate + H+ + Nw 1689 (N-Dealkylated Safinamide) in the cytosol. Nw 1689 Acyl Glucuronide beta-glucuronidase, encoded by 1116163.3.1794_56.peg.
- H2O + Sulfathiazole Glucuronide => D-glucuronate + Sulfathiazole in the cytosol. Sulfathiazole Glucuronide beta-glucuronidase, encoded by 1116163.3.1794_56.peg.
- H2O + simvastatin-acyl-glucuronide => D-glucuronate + H+ + simvastatin dihydroxy acid form in the cytosol. simvastatin-acyl-glucuronide beta-glucuronidase, encoded by 1116163.3.1794_56.peg.
- H2O + 2-Sulfamoylacetylphenol Glucuronide => D-glucuronate + H+ + 2-Sulfamoylacetylphenol in the cytosol. 2-Sulfamoylacetylphenol Glucuronide beta-glucuronidase, encoded by 1116163.3.1794_56.peg.
- H2O + SN38 glucuronide => D-glucuronate + H+ + SN-38 in the cytosol. SN38 glucuronide beta-glucuronidase, encoded by 1116163.3.1794_56.peg.
- H2O + Sulfinpyrazone Glucuronide => D-glucuronate + Sulfinpyrazone in the cytosol. Sulfinpyrazone Glucuronide beta-glucuronidase, encoded by 1116163.3.1794_56.peg.
- H2O + Sulfinpyrazone Sulfone Glucuronide => D-glucuronate + Sulfinpyrazone Sulfone in the cytosol. Sulfinpyrazone Sulfone Glucuronide beta-glucuronidase, encoded by 1116163.3.1794_56.peg.
- H2O + Sitagliptin M3 (Ether Glucuronide Conjugate Of A Hydroxylated Derivative) => D-glucuronate + Sitagliptin in the cytosol. Sitagliptin M3 (Ether Glucuronide Conjugate Of A Hydroxylated Derivative) beta-glucuronidase, encoded by 1116163.3.1794_56.peg.
- H2O + H+ + Sitagliptin M4 (N-Carbomyl Glucuronide Conjugate) => CO2 + D-glucuronate + Sitagliptin in the cytosol. Sitagliptin M4 (N-Carbomyl Glucuronide Conjugate) beta-glucuronidase, encoded by 1116163.3.1794_56.peg.
- S-4-Hydroxywarfarin Glucuronate + H2O => S-4-Hydroxywarfarin + D-glucuronate + 2 H+ in the cytosol. S-4-Hydroxywarfarin Glucuronate beta-glucuronidase, encoded by 1116163.3.1794_56.peg.
- S-6-Hydroxywarfarin Glucuronate + H2O => S-6-Hydroxywarfarin + D-glucuronate + 2 H+ in the cytosol. S-6-Hydroxywarfarin Glucuronate beta-glucuronidase, encoded by 1116163.3.1794_56.peg.
- H2O + N-(2-Methyl-3-Chlorophenyl)-Anthranilic Acid => D-glucuronate + H+ + Tolfenamic Acid in the cytosol. N-(2-Methyl-3-Chlorophenyl)-Anthranilic Acid beta-glucuronidase, encoded by 1116163.3.1794_56.peg.
- H2O + Troglitazone Glucuronide => D-glucuronate + Troglitazone in the cytosol. Troglitazone Glucuronide beta-glucuronidase, encoded by 1116163.3.1794_56.peg.
- 2 H+ [periplasm] + NADH [cytosol] + NADP+ [cytosol] => 2 H+ [cytosol] + NAD+ [cytosol] + NADPH [cytosol]. NAD(P) transhydrogenase, periplasmatic (EC 1.6.1.1), no gene assigned.
- H2O + N-(2-Hydroxymethyl-3-Chlorophenyl)-Anthranilic Acid => D-glucuronate + H+ + Tolfenamic Acid 2 in the cytosol. N-(2-Hydroxymethyl-3-Chlorophenyl)-Anthranilic Acid beta-glucuronidase, encoded by 1116163.3.1794_56.peg.
- H2O + N-(2-Hydroxymethyl-3-Chloro-4-Hydroxyphenyl)-Anthranilic Acid => D-glucuronate + H+ + Tolfenamic Acid 2A in the cytosol. N-(2-Hydroxymethyl-3-Chloro-4-Hydroxyphenyl)-Anthranilic Acid beta-glucuronidase, encoded by 1116163.3.1794_56.peg.
- H2O + N-(2-Formyl-3-Chlorophenyl) Anthranilic Acid => D-glucuronate + H+ + Tolfenamic Acid 3 in the cytosol. N-(2-Formyl-3-Chlorophenyl) Anthranilic Acid beta-glucuronidase, encoded by 1116163.3.1794_56.peg.
- H2O + Tolfenamic Acid M4A => D-glucuronate + H+ + Tolfenamic Acid 1A in the cytosol. Tolfenamic Acid M4A beta-glucuronidase, encoded by 1116163.3.1794_56.peg.
- H2O + N-(2-Methyl-3- Chloro-4-Hydroxyphenyl)-Anthranilic Acid => D-glucuronate + H+ + Tolfenamic Acid 1A in the cytosol. N-(2-Methyl-3- Chloro-4-Hydroxyphenyl)-Anthranilic Acid beta-glucuronidase, encoded by 1116163.3.1794_56.peg.
- H2O + Tolfenamic Acid M5A => D-glucuronate + Tolfenamic Acid 1B in the cytosol. Tolfenamic Acid M5A beta-glucuronidase, encoded by 1116163.3.1794_56.peg.
- H2O + Tolfenamic Acid M5B => D-glucuronate + N-(2-Methyl-3-Chloro-5-Hydroxyphenyl)-Anthranilic Acid in the cytosol. Tolfenamic Acid M5B beta-glucuronidase, encoded by 1116163.3.1794_56.peg.
- H2O + N-(2-Methyl-3-Chloro-5-Hydroxyphenyl)-Anthranilic Acid => D-glucuronate + H+ + Tolfenamic Acid 1B in the cytosol. N-(2-Methyl-3-Chloro-5-Hydroxyphenyl)-Anthranilic Acid beta-glucuronidase, encoded by 1116163.3.1794_56.peg.
- H2O + N-(2-Carboxy-3-Chlorophenyl)-Anthranilic Acid => D-glucuronate + H+ + Tolfenamic Acid 4 in the cytosol. N-(2-Carboxy-3-Chlorophenyl)-Anthranilic Acid beta-glucuronidase, encoded by 1116163.3.1794_56.peg.
- H2O + N-(2-Methyl-3-Chloro-4-Metoxyphenyl)-Anthranilic Acid => D-glucuronate + H+ + Tolfenamic Acid 1X in the cytosol. N-(2-Methyl-3-Chloro-4-Metoxyphenyl)-Anthranilic Acid beta-glucuronidase, encoded by 1116163.3.1794_56.peg.
- H2O + Telmisartan Glucuronide => D-glucuronate + H+ + Telmisartan in the cytosol. Telmisartan Glucuronide beta-glucuronidase, encoded by 1116163.3.1794_56.peg.
- H2O + Tolcapone N-Acetyl Amino Glucuronide => D-glucuronate + Tolcapone N-Acetyl Amino Metabolite in the cytosol. Tolcapone N-Acetyl Amino Glucuronide beta-glucuronidase, encoded by 1116163.3.1794_56.peg.
- H2O + Tolcapone Amine Glucuronide => D-glucuronate + Tolcapone Amine Derivative in the cytosol. Tolcapone Amine Glucuronide beta-glucuronidase, encoded by 1116163.3.1794_56.peg.
- H2O + Tolcapone 3-Beta-D-Glucuronide => D-glucuronate + Tolcapone in the cytosol. Tolcapone 3-Beta-D-Glucuronide beta-glucuronidase, encoded by 1116163.3.1794_56.peg.
- H2O + Tempol 1-O-Glucuronide And 4-O-Glucoside => D-glucuronate + H+ + Tempol 4-O-Glucoside in the cytosol. Tempol 1-O-Glucuronide And 4-O-Glucoside beta-glucuronidase, encoded by 1116163.3.1794_56.peg.
- H2O + Tempol 4-O-Glucuronide => D-glucuronate + H+ + Tempol Hydroxylamine in the cytosol. Tempol 4-O-Glucuronide beta-glucuronidase, encoded by 1116163.3.1794_56.peg.
- H2O + thiomethyl-sulphoxide-acetaminophen-glucuronide => D-glucuronate + thiomethyl-sulphoxide-conjugate-acetaminophen in the cytosol. thiomethyl-sulphoxide-acetaminophen-glucuronide beta-glucuronidase, encoded by 1116163.3.1794_56.peg.
- 2 S-Adenosyl-L-homocysteine + Eltrombopag M3 (Glucuronide Conjugate) + 4 H+ + 2 NADH => 2 S-Adenosyl-L-methionine + D-glucuronate + 2 NAD+ + Sb-611855 (Intermediate Of M3) in the cytosol. Eltrombopag M3 (Glucuronide Conjugate) beta-glucuronidase, encoded by 1116163.3.1794_56.peg.
- S-Adenosyl-L-methionine + glucuronide-conjugate of 3-methoxy-acetaminophen + H2O => 3-methoxy-acetaminophen + S-Adenosyl-L-homocysteine + D-glucuronate + H+ in the cytosol. glucuronide-conjugate of 3-methoxy-acetaminophen beta-glucuronidase, encoded by 1116163.3.1794_56.peg.